A KEGG organism pathway
Organism: Burkholderia humptydooensis 2002721687 (Prokaryotes > Bacteria > Betaproteobacteria > Burkholderia)
Genes are placed on KEGG's reference pathway by orthology. The organism may not use every step.

Reaction sequence 1:
1) L-Glutamate => gamma-L-Glutamyl-L-cysteine. ATP + L-Glutamate + L-Cysteine <=> ADP + Orthophosphate + gamma-L-Glutamyl-L-cysteine (R00894, EC 6.3.2.2). Catalysed by glutamate---cysteine ligase: gshA (BW21_104), gshA (BW21_3447); glutamate---cysteine ligase / carboxylate-amine ligase: BW21_198.
2) gamma-L-Glutamyl-L-cysteine => Glutathione. ATP + gamma-L-Glutamyl-L-cysteine + Glycine <=> ADP + Orthophosphate + Glutathione (R00497, EC 6.3.2.3). Catalysed by glutathione synthase: gshB (BW21_3446).

Further reactions:
5-Oxoproline => L-Glutamate. ATP + 5-Oxoproline + 2 H2O <=> ADP + Orthophosphate + L-Glutamate (R00251, EC 3.5.2.9). Catalysed by 5-oxoprolinase (ATP-hydrolysing) subunit A: BW21_3635, BW21_4119; 5-oxoprolinase (ATP-hydrolysing) subunit B: BW21_3633; 5-oxoprolinase (ATP-hydrolysing) subunit C: BW21_3634.
NADPH + Glutathione disulfide => NADP+ + Glutathione. 2 Glutathione + NADP+ <=> Glutathione disulfide + NADPH + H+ (R00115, EC 1.8.1.7). Catalysed by glutathione reductase (NADPH): gor (BW21_3577).
Glutathione => Glutathione disulfide. Hydrogen peroxide + 2 Glutathione <=> Glutathione disulfide + 2 H2O (R00274, EC 1.11.1.9). Catalysed by glutathione peroxidase: BW21_1593.
Glutathione => Cys-Gly + L-Glutamate. Glutathione + H2O <=> Cys-Gly + L-Glutamate (R00494, EC 3.4.19.13). Catalysed by gamma-glutamyltranspeptidase / glutathione hydrolase: BW21_3243, ggt (BW21_3467), ggt (BW21_5770).
Cys-Gly => Glycine + L-Cysteine. Cys-Gly + H2O <=> L-Cysteine + Glycine (R00899, EC 3.4.11.1, 3.4.11.2). Catalysed by leucyl aminopeptidase: BW21_2999; aminopeptidase N: pepN (BW21_1160), BW21_560.
Glutathione + L-Amino acid => (5-L-Glutamyl)-L-amino acid + Cys-Gly. Glutathione + L-Amino acid <=> Cys-Gly + (5-L-Glutamyl)-L-amino acid (R01262, EC 2.3.2.2). Catalysed by gamma-glutamyltranspeptidase / glutathione hydrolase: BW21_3243, ggt.
RX + Glutathione => R-S-Glutathione. RX + Glutathione <=> Halide + R-S-Glutathione (R03522, EC 2.5.1.18). Catalysed by glutathione S-transferase: bphK (BW21_1399), gTT2 (BW21_1548), gTT2 (BW21_1646), BW21_2738, BW21_3539, BW21_3628, BW21_4565, BW21_5145, BW21_5873, BW21_5942.
R-S-Glutathione => R-S-Cysteinylglycine + L-Glutamate. R-S-Glutathione + H2O <=> R-S-Cysteinylglycine + L-Glutamate (R03916, EC 2.3.2.2). Catalysed by gamma-glutamyltranspeptidase / glutathione hydrolase: BW21_3243, ggt.
R-S-Cysteinylglycine => S-Substituted L-cysteine + Glycine. R-S-Cysteinylglycine + H2O <=> S-Substituted L-cysteine + Glycine (R04951, EC 3.4.11.1, 3.4.11.2). Catalysed by leucyl aminopeptidase: BW21_2999; aminopeptidase N: pepN, BW21_560.
Glutathione <=> Cys-Gly + 5-Oxoproline (R11861, EC 4.3.2.7). Catalysed by glutathione-specific gamma-glutamylcyclotransferase: BW21_3265.
Glutathione => Glutathione disulfide. 2 Glutathione + ROOH <=> Glutathione disulfide + H2O + ROH (R12578, EC 1.11.1.27). Catalysed by glutaredoxin/glutathione-dependent peroxiredoxin: BW21_655.
NADP+ => NADPH. Isocitrate + NADP+ <=> 2-Oxoglutarate + CO2 + NADPH + H+ (R00267, EC 1.1.1.42). Catalysed by isocitrate dehydrogenase: icd (BW21_3063).
NADP+ => NADPH. 6-Phospho-D-gluconate + NADP+ <=> D-Ribulose 5-phosphate + CO2 + NADPH + H+ (R01528, EC 1.1.1.44). Catalysed by 6-phosphogluconate dehydrogenase: gnd (BW21_3799).
NADP+ => NADPH. beta-D-Glucose 6-phosphate + NADP+ <=> D-Glucono-1,5-lactone 6-phosphate + NADPH + H+ (R02736, EC 1.1.1.363, 1.1.1.49). Catalysed by glucose-6-phosphate 1-dehydrogenase: zwf (BW21_1104), zwf (BW21_6397).
Putrescine => Spermidine. S-Adenosylmethioninamine + Putrescine <=> 5'-Methylthioadenosine + Spermidine (R01920, EC 2.5.1.16). Catalysed by spermidine synthase: BW21_5662, BW21_750.
Cadaverine => Aminopropylcadaverine. S-Adenosylmethioninamine + Cadaverine <=> 5'-Methylthioadenosine + Aminopropylcadaverine (R08359, EC 2.5.1.16). Catalysed by spermidine synthase: BW21_5662, BW21_750.

Name of this pathway: Glutathione metabolism - Burkholderia humptydooensis 2002721687
KEGG pathway bul00480
Class: Metabolism > Metabolism of other amino acids

Modules complete in this genome:
Glutathione biosynthesis, glutamate => glutathione (M00118)
